Purine metabolism in Latilactobacillus sakei
Subsystem of Lactobacillus sakei strain Probio65 (Tjmoutinho/Lactobacillus), a genome-scale metabolic model of Latilactobacillus sakei. It holds 52 reactions and 37 genes.
The model file names no subsystems; reactions are grouped by the subsystem or pathway that their identifiers have in BiGG, VMH, KEGG or MetaCyc, so a group may be only a fragment of its pathway.

1. ATP phosphohydrolase (protein-secreting), EC 3.6.1.15, 3.6.1.3, 3.6.1.5
   H2O + ATP → ADP + Phosphate + H+  (cytosol)
   Genes: 1599__SBML_DOT5SBML_DOT__peg_._1230 or 1599__SBML_DOT5SBML_DOT__peg_._1479

2. guanosine-3',5'-bis(diphosphate) 3'-diphosphohydrolase, EC 3.1.7.2
   H2O + Guanosine 3',5'-bis(diphosphate) → PPi + GDP  (cytosol)
   Genes: 1599__SBML_DOT5SBML_DOT__peg_._1894

3. ATP:AMP phosphotransferase, EC 2.7.4.3
   ATP + AMP + H+ ⇌ 2 ADP  (cytosol)
   Genes: 1599__SBML_DOT5SBML_DOT__peg_._959

4. 2'-Deoxyguanosine 5'-triphosphate:oxydized-thioredoxin 2'-oxidoreductase, EC 1.17.4.2
   GTP + trdrd → H2O + dGTP + trdox  (cytosol)
   Genes: 1599__SBML_DOT5SBML_DOT__peg_._671

5. ATP:deoxyguanosine 5'-phosphotransferase, EC 2.7.1.113
   ATP + Deoxyguanosine ⇌ ADP + H+ + dGMP  (cytosol)
   Genes: (1599__SBML_DOT5SBML_DOT__peg_._1017 and 1599__SBML_DOT5SBML_DOT__peg_._1017) or 1599__SBML_DOT5SBML_DOT__peg_._1017

6. ATP:(d)GMP phosphotransferase, EC 2.7.4.12, 2.7.4.8
   ATP + H+ + dGMP ⇌ ADP + dGDP  (cytosol)
   Genes: 1599__SBML_DOT5SBML_DOT__peg_._1839 or 1599__SBML_DOT5SBML_DOT__peg_._1839

7. Adenosine ribohydrolase, EC 3.2.2.1, 3.2.2.7, 3.2.2.8
   H2O + Adenosine ⇌ D-Ribose + Adenine  (cytosol)
   Genes: 1599__SBML_DOT5SBML_DOT__peg_._1680

8. Xanthosine ribohydrolase, EC 3.2.2.1, 3.2.2.8
   H2O + Xanthosine ⇌ D-Ribose + XAN  (cytosol)
   Genes: 1599__SBML_DOT5SBML_DOT__peg_._1680

9. Inosine ribohydrolase, EC 3.2.2.1, 3.2.2.2, 3.2.2.8
   H2O + Inosine ⇌ D-Ribose + HYXN  (cytosol)
   Genes: 1599__SBML_DOT5SBML_DOT__peg_._1680

10. Guanosine ribohydrolase, EC 3.2.2.1, 3.2.2.8
   H2O + Guanosine ⇌ D-Ribose + Guanine  (cytosol)
   Genes: 1599__SBML_DOT5SBML_DOT__peg_._1680

11. guanosine:phosphate alpha-D-ribosyltransferase, EC 2.4.2.1, 2.4.2.15
   Phosphate + Guanosine ⇌ Guanine + Ribose 1-phosphate  (cytosol)
   Genes: 1599__SBML_DOT5SBML_DOT__peg_._1955

12. GMP:diphosphate 5-phospho-alpha-D-ribosyltransferase, EC 2.4.2.22, 2.4.2.7, 2.4.2.8
   PRPP + Guanine → PPi + H+ + GMP  (cytosol)
   Genes: 1599__SBML_DOT5SBML_DOT__peg_._812

13. inosine-5'-phosphate:NADP+ oxidoreductase (aminating), EC 1.6.6.8, 1.7.1.7
   NADPH + 2 H+ + GMP → NADP + NH3 + IMP  (cytosol)
   Genes: 1599__SBML_DOT5SBML_DOT__peg_._1624

14. IMP:L-aspartate ligase (GDP-forming), EC 6.3.4.4
   GTP + L-Aspartate + IMP → Phosphate + GDP + 2 H+ + Adenylosuccinate  (cytosol)
   Genes: 1599__SBML_DOT5SBML_DOT__peg_._1161

15. N6-(1,2-dicarboxyethyl)AMP AMP-lyase (fumarate-forming), EC 4.3.2.2
   Adenylosuccinate ⇌ AMP + Fumarate  (cytosol)
   Genes: (1599__SBML_DOT5SBML_DOT__peg_._1810 or 1599__SBML_DOT5SBML_DOT__peg_._769) or (1599__SBML_DOT5SBML_DOT__peg_._1810 or 1599__SBML_DOT5SBML_DOT__peg_._769)

16. 1-(5'-Phosphoribosyl)-5-amino-4-(N-succinocarboxamide)-imidazole AMP-lyase, EC 4.3.2.2
   SAICAR ⇌ H+ + Fumarate + AICAR  (cytosol)
   Genes: (1599__SBML_DOT5SBML_DOT__peg_._1810 or 1599__SBML_DOT5SBML_DOT__peg_._769) or (1599__SBML_DOT5SBML_DOT__peg_._1810 or 1599__SBML_DOT5SBML_DOT__peg_._769)

17. 10-Formyltetrahydrofolate:5'-phosphoribosyl-5-amino-4-imidazolecarboxamide formyltransferase, EC 2.1.2.3
   10-Formyltetrahydrofolate + AICAR ⇌ Tetrahydrofolate + FAICAR  (cytosol)
   Genes: 1599__SBML_DOT5SBML_DOT__peg_._1818 and 1599__SBML_DOT5SBML_DOT__peg_._1818

18. 10-Formyltetrahydrofolate:5'-phosphoribosylglycinamide formyltransferase, EC 2.1.2.2
   10-Formyltetrahydrofolate + GAR ⇌ H+ + Tetrahydrofolate + N-Formyl-GAR  (cytosol)
   Genes: 1599__SBML_DOT5SBML_DOT__peg_._1817 or 1599__SBML_DOT5SBML_DOT__peg_._1817

19. 5'-Phosphoribosylformylglycinamide:L-glutamine amido-ligase (ADP-forming), EC 6.3.5.3
   H2O + ATP + L-Glutamine + N-Formyl-GAR → ADP + Phosphate + L-Glutamate + H+ + 5'-Phosphoribosylformylglycinamidine  (cytosol)
   Genes: 1599__SBML_DOT5SBML_DOT__peg_._1813 and 1599__SBML_DOT5SBML_DOT__peg_._1814

20. 2-(Formamido)-N1-(5-phosphoribosyl)acetamidine cyclo-ligase (ADP-forming), EC 6.3.3.1
   ATP + 5'-Phosphoribosylformylglycinamidine ⇌ ADP + Phosphate + H+ + AIR  (cytosol)
   Genes: 1599__SBML_DOT5SBML_DOT__peg_._1816 or 1599__SBML_DOT5SBML_DOT__peg_._1816

21. IMP 1,2-hydrolase (decyclizing), EC 2.1.2.3, 3.5.4.10
   H2O + IMP ⇌ FAICAR  (cytosol)
   Genes: 1599__SBML_DOT5SBML_DOT__peg_._1818 and 1599__SBML_DOT5SBML_DOT__peg_._1818

22. IMP:NAD+ oxidoreductase, EC 1.1.1.205
   H2O + NAD + IMP ⇌ NADH + H+ + XMP  (cytosol)
   Genes: 1599__SBML_DOT5SBML_DOT__peg_._1409

23. Xanthosine-5'-phosphate:ammonia ligase (AMP-forming), EC 6.3.4.1, 6.3.5.2
   ATP + NH3 + XMP → PPi + AMP + 3 H+ + GMP  (cytosol)

24. ATP:GMP phosphotransferase, EC 2.7.4.8
   ATP + H+ + GMP ⇌ ADP + GDP  (cytosol)
   Genes: 1599__SBML_DOT5SBML_DOT__peg_._1839 or 1599__SBML_DOT5SBML_DOT__peg_._1839

25. Deoxyguanosine:orthophosphate ribosyltransferase, EC 2.4.2.1, 2.4.2.4
   Phosphate + Deoxyguanosine ⇌ Guanine + deoxyribose-1-phosphate  (cytosol)
   Genes: 1599__SBML_DOT5SBML_DOT__peg_._1955

26. Guanine aminohydrolase, EC 3.5.4.3
   H2O + H+ + Guanine → NH3 + XAN  (cytosol)
   Genes: 1599__SBML_DOT5SBML_DOT__peg_._1175

27. XMP:pyrophosphate phosphoribosyltransferase, EC 2.4.2.22, 2.4.2.8
   PRPP + XAN → PPi + H+ + XMP  (cytosol)
   Genes: 1599__SBML_DOT5SBML_DOT__peg_._812 or 1599__SBML_DOT5SBML_DOT__peg_._771

28. Xanthosine:orthophosphate ribosyltransferase, EC 2.4.2.-, 2.4.2.1
   Phosphate + Xanthosine ⇌ XAN + Ribose 1-phosphate  (cytosol)
   Genes: 1599__SBML_DOT5SBML_DOT__peg_._1955

29. inosine:phosphate alpha-D-ribosyltransferase, EC 2.4.2.1, 2.4.2.15
   Phosphate + Inosine ⇌ HYXN + Ribose 1-phosphate  (cytosol)
   Genes: 1599__SBML_DOT5SBML_DOT__peg_._1955

30. IMP:diphosphate phospho-D-ribosyltransferase, EC 2.4.2.8
   PRPP + HYXN → PPi + H+ + IMP  (cytosol)
   Genes: 1599__SBML_DOT5SBML_DOT__peg_._812

31. Adenine aminohydrolase, EC 3.5.4.2
   H2O + H+ + Adenine ⇌ NH3 + HYXN  (cytosol)
   Genes: 1599__SBML_DOT5SBML_DOT__peg_._1177 or 1599__SBML_DOT5SBML_DOT__peg_._886

32. Deoxyinosine:orthophosphate ribosyltransferase, EC 2.4.2.1, 2.4.2.4
   Phosphate + Deoxyinosine ⇌ HYXN + deoxyribose-1-phosphate  (cytosol)
   Genes: 1599__SBML_DOT5SBML_DOT__peg_._1955

33. Deoxyadenosine:orthophosphate ribosyltransferase, EC 2.4.2.1
   Phosphate + Deoxyadenosine ⇌ Adenine + deoxyribose-1-phosphate  (cytosol)
   Genes: 1599__SBML_DOT5SBML_DOT__peg_._1955

34. AMP:diphosphate phospho-D-ribosyltransferase, EC 2.4.2.7, 2.4.2.8
   PRPP + Adenine → PPi + AMP + H+  (cytosol)
   Genes: 1599__SBML_DOT5SBML_DOT__peg_._491

35. Adenosine:phosphate alpha-D-ribosyltransferase, EC 2.4.2.1
   Phosphate + Adenosine ⇌ Adenine + Ribose 1-phosphate  (cytosol)
   Genes: 1599__SBML_DOT5SBML_DOT__peg_._1955

36. urate-3-ribonucleoside:phosphate D-ribosyltransferase, EC 2.4.2.16
   Phosphate + Urate-3-ribonucleoside ⇌ Urate + Ribose 1-phosphate  (cytosol)
   Genes: 1599__SBML_DOT5SBML_DOT__peg_._1959

37. 5-phosphoribosylamine:diphosphate phospho-alpha-D-ribosyltransferase (glutamate-amidating), EC 2.4.2.14
   H2O + L-Glutamine + PRPP → PPi + L-Glutamate + H+ + 5-Phosphoribosylamine  (cytosol)
   Genes: 1599__SBML_DOT5SBML_DOT__peg_._1815

38. 5-Phospho-D-ribosylamine:glycine ligase (ADP-forming), EC 6.3.4.13
   ATP + Glycine + 5-Phosphoribosylamine → ADP + Phosphate + H+ + GAR  (cytosol)
   Genes: 1599__SBML_DOT5SBML_DOT__peg_._1819

39. 1-(5-Phosphoribosyl)-5-amino-4-carboxyimidazole:L-aspartate ligase (ADP-forming), EC 6.3.2.6
   ATP + L-Aspartate + 5'-Phosphoribosyl-4-carboxy-5-aminoimidazole → ADP + Phosphate + H+ + SAICAR  (cytosol)
   Genes: 1599__SBML_DOT5SBML_DOT__peg_._1811 or 1599__SBML_DOT5SBML_DOT__peg_._1816

40. ADPribose ribophosphohydrolase, EC 3.6.1.-, 3.6.1.13, 3.6.1.21
   H2O + ADPribose → AMP + 2 H+ + ribose-5-phosphate  (cytosol)
   Genes: 1599__SBML_DOT5SBML_DOT__peg_._1931

41. ATP:deoxyadenosine 5'-phosphotransferase, EC 2.7.1.76
   ATP + Deoxyadenosine ⇌ ADP + H+ + dAMP  (cytosol)
   Genes: 1599__SBML_DOT5SBML_DOT__peg_._1017 and 1599__SBML_DOT5SBML_DOT__peg_._1017

42. ATP:dAMP phosphotransferase, EC 2.7.4.11, 2.7.4.3
   ATP + H+ + dAMP ⇌ ADP + dADP  (cytosol)
   Genes: 1599__SBML_DOT5SBML_DOT__peg_._959

43. 2'-Deoxyadenosine 5'-diphosphate:oxidized-thioredoxin 2'-oxidoreductase, EC 1.17.4.1
   ADP + trdrd → H2O + dADP + trdox  (cytosol)
   Genes: 1599__SBML_DOT5SBML_DOT__peg_._1121 and 1599__SBML_DOT5SBML_DOT__peg_._166 and 1599__SBML_DOT5SBML_DOT__peg_._167

44. ATP:GTP 3'-diphosphotransferase, EC 2.7.6.5
   ATP + GTP ⇌ AMP + 2 H+ + Guanosine 5'-triphosphate,3'-diphosphate  (cytosol)
   Genes: 1599__SBML_DOT5SBML_DOT__peg_._1894 or 1599__SBML_DOT5SBML_DOT__peg_._656

45. ATP:adenosine 5'-phosphotransferase, EC 2.7.1.20, 2.7.1.74
   ATP + Adenosine ⇌ ADP + AMP + H+  (cytosol)
   Genes: 1599__SBML_DOT5SBML_DOT__peg_._616

46. 2'-Deoxyguanosine 5'-diphosphate:oxidized-thioredoxin 2'-oxidoreductase, EC 1.17.4.1
   GDP + trdrd → H2O + dGDP + trdox  (cytosol)
   Genes: 1599__SBML_DOT5SBML_DOT__peg_._1121 and 1599__SBML_DOT5SBML_DOT__peg_._166 and 1599__SBML_DOT5SBML_DOT__peg_._167

47. ATP:carbamate phosphotransferase, EC 2.7.2.2
   ATP + CO2 + NH3 ⇌ ADP + 2 H+ + Carbamoylphosphate  (cytosol)
   Genes: 1599__SBML_DOT5SBML_DOT__peg_._1523

48. 5-Hydroxyisourate amidohydrolase, EC 3.5.2.17
   H2O + 5-Hydroxyisourate → H+ + 5-Hydroxy-2-oxo-4-ureido-2,5-dihydro-1H-imidazole-5-carboxylate  (cytosol)
   Genes: 1599__SBML_DOT5SBML_DOT__peg_._179

49. rxn04457
   5-Hydroxy-2-oxo-4-ureido-2,5-dihydro-1H-imidazole-5-carboxylate → CO2 + (R)-Allantoin  (cytosol)

50. Deoxyadenosine aminohydrolase, EC 3.5.4.4
   H2O + H+ + Deoxyadenosine → NH3 + Deoxyinosine  (cytosol)
   Genes: 1599__SBML_DOT5SBML_DOT__peg_._1175

51. Adenosine aminohydrolase, EC 3.5.4.4
   H2O + H+ + Adenosine → NH3 + Inosine  (cytosol)
   Genes: 1599__SBML_DOT5SBML_DOT__peg_._1175

52. 2'-Deoxyadenosine 5'-triphosphate:oxydized-thioredoxin 2'-oxidoreductase, EC 1.17.4.2
   ATP + trdrd → H2O + dATP + trdox  (cytosol)
   Genes: 1599__SBML_DOT5SBML_DOT__peg_._671

Genes: 1599__SBML_DOT5SBML_DOT__peg_._812, 1599__SBML_DOT5SBML_DOT__peg_._1230, 1599__SBML_DOT5SBML_DOT__peg_._1479, 1599__SBML_DOT5SBML_DOT__peg_._1955, 1599__SBML_DOT5SBML_DOT__peg_._1810, 1599__SBML_DOT5SBML_DOT__peg_._769, 1599__SBML_DOT5SBML_DOT__peg_._1894, 1599__SBML_DOT5SBML_DOT__peg_._1624, 1599__SBML_DOT5SBML_DOT__peg_._959, 1599__SBML_DOT5SBML_DOT__peg_._1177, 1599__SBML_DOT5SBML_DOT__peg_._886, 1599__SBML_DOT5SBML_DOT__peg_._671, 1599__SBML_DOT5SBML_DOT__peg_._1017, 1599__SBML_DOT5SBML_DOT__peg_._1680, 1599__SBML_DOT5SBML_DOT__peg_._491, 1599__SBML_DOT5SBML_DOT__peg_._1815, 1599__SBML_DOT5SBML_DOT__peg_._1161, 1599__SBML_DOT5SBML_DOT__peg_._1839, 1599__SBML_DOT5SBML_DOT__peg_._1811, 1599__SBML_DOT5SBML_DOT__peg_._1816, 1599__SBML_DOT5SBML_DOT__peg_._771, 1599__SBML_DOT5SBML_DOT__peg_._1818, 1599__SBML_DOT5SBML_DOT__peg_._1931, 1599__SBML_DOT5SBML_DOT__peg_._1819, 1599__SBML_DOT5SBML_DOT__peg_._1959, 1599__SBML_DOT5SBML_DOT__peg_._1121, 1599__SBML_DOT5SBML_DOT__peg_._166, 1599__SBML_DOT5SBML_DOT__peg_._167, 1599__SBML_DOT5SBML_DOT__peg_._656, 1599__SBML_DOT5SBML_DOT__peg_._1409, 1599__SBML_DOT5SBML_DOT__peg_._1813, 1599__SBML_DOT5SBML_DOT__peg_._1814, 1599__SBML_DOT5SBML_DOT__peg_._616, 1599__SBML_DOT5SBML_DOT__peg_._1523, 1599__SBML_DOT5SBML_DOT__peg_._179, 1599__SBML_DOT5SBML_DOT__peg_._1175, 1599__SBML_DOT5SBML_DOT__peg_._1817